102897.3_CoreModel (segrelab/GEM-utilities): Nitrogen metabolism
Organism: Parafrankia sp. EUN1f
3 reactions and 8 genes.
The model file names no subsystems; reactions are grouped by the subsystem or pathway that their identifiers have in BiGG, VMH, KEGG or MetaCyc, so a group may be only a fragment of its pathway.

1. ammonium-hydroxide:NADP+ oxidoreductase, EC 1.7.1.4, 1.6.6.-, 1.7.1.15
   2 H2O + 3 NAD + NH3 <=> 3 NADH + 5 H+ + Nitrite  (cytosol)
   Genes: fig|102897.3.peg.1331 and fig|102897.3.peg.1322 and fig|102897.3.peg.1323 and fig|102897.3.peg.1332

2. Nitrite reductase (NAD(P)H), EC 1.7.1.4
   2 H2O + 3 NADP + NH3 <=> 3 NADPH + 5 H+ + Nitrite  (cytosol)
   Genes: fig|102897.3.peg.1323 or fig|102897.3.peg.1322

3. carbonate hydro-lyase (carbon-dioxide-forming), EC 4.2.1.1
   H+ + H2CO3 <=> H2O + CO2  (cytosol)
   Genes: fig|102897.3.peg.6174 and fig|102897.3.peg.505 and fig|102897.3.peg.5649 and fig|102897.3.peg.595

Genes: fig|102897.3.peg.1331, fig|102897.3.peg.1322, fig|102897.3.peg.1323, fig|102897.3.peg.1332, fig|102897.3.peg.6174, fig|102897.3.peg.505, fig|102897.3.peg.5649, fig|102897.3.peg.595